279808.8 (emmamglass/PATHGENN): Methane metabolism
Organism: Staphylococcus haemolyticus JCSC1435
10 reactions and 10 genes.
The model file names no subsystems; reactions are grouped by the subsystem or pathway that their identifiers have in BiGG, VMH, KEGG or MetaCyc, so a group may be only a fragment of its pathway.
The model names genes by KEGG entries, such as sha:SH0450. These are probably homologs, not this organism's own genes.

reaction | equation | compartment | EC | gene rule | PMID
Fructose-Bisphosphate Aldolase, Putative | Glycerone-phosphate + Glyceraldehyde3-phosphate <=> D-fructose-1,6-bisphosphate | cytosol | 4.1.2.13 | sha:SH0450 or sha:SH0910 | -
Fructose-1,6-Bisphosphatase, Putative / D-Fructose-1,6-Bisphosphate 1-Phosphohydrolase, Putative / Fbpase, Putative | H2O + D-fructose-1,6-bisphosphate <=> Phosphate + D-fructose-6-phosphate | cytosol | 3.1.3.11 | sha:SH0559 | -
D-Arabino-Hex-3-Ulose-6-Phosphate Isomerase | D-arabino-6-Phospho-hex-3-ulose <=> D-fructose-6-phosphate | cytosol | 5.3.1.27 | sha:SH2419 | -
Phosphofructokinase | ATP + D-fructose-6-phosphate <=> ADP + H+ + D-fructose-1,6-bisphosphate | cytosol | 2.7.1.11 | shh:ShL2_01111 | -
(2S)-Lactyl-2-Diphospho-5'-Guanosine:7,8-Didemethyl-8-Hydroxy-5-Deazariboflavin Lactylphosphotransferase | 7,8-didemethyl-8-hydroxy-5-deazariboflavin + lactyl-(2)-diphospho-(5')-guanosine => 10-[(2S,3S,4R)-5-{[(1S)-1-carboxylatoethyl phosphonato]oxy}-2,3,4-trihydroxypentyl]-8-hydroxy- 2,4-dioxo-2H,3H,4H,10H-pyrimido[4,5-b]quinolin-3-ide + H+ + GMP | cytosol | 2.7.8.28 | mfv:Mfer_0319 | -
L-glutamate:coenzyme F420-0 ligase (GDP-forming) | L-Glutamate + GTP + 10-[(2S,3S,4R)-5-{[(1S)-1-carboxylatoethyl phosphonato]oxy}-2,3,4-trihydroxypentyl]-8-hydroxy- 2,4-dioxo-2H,3H,4H,10H-pyrimido[4,5-b]quinolin-3-ide => Coenzyme F420-1 + Phosphate + GDP + H+ | cytosol | 6.3.2.31 | nbr:O3I_035155 | -
L-glutamate:coenzyme F420-1 ligase (GDP-forming) | Coenzyme F420-1 + L-Glutamate + GTP => Phosphate + GDP + H+ + Coenzyme F420 | cytosol | 6.3.2.34 | nbr:O3I_035155 | -
5,10-Methylenetetrahydromethanopterin:coenzyme-F420 oxidoreductase | Reduced coenzyme F420 + 5,10-Methylenetetrahydromethanopterin <=> Coenzyme F420 + 5-Methyl-H4MPT + H+ | cytosol | 1.5.98.2, 1.5.99.11 | nev:NTE_01814 | -
Methylamine:L-glutamate N-methyltransferase | Methanamine + L-Glutamate <=> N-Methyl-L-glutamate + NH3 | cytosol | 2.1.1.21 | gah:GAH_01669 | -
5,10-methylenetetrahydromethanopterin:glycine hydroxymethyltransferase | H4MPT + L-Serine <=> H2O + Glycine + 5,10-Methylenetetrahydromethanopterin | cytosol | 2.1.2.-, 2.1.2.1 | sha:SH0922 | -